AGORA2 Enterococcus faecalis UAA906: Glutamate metabolism
Organism: Enterococcus faecalis UAA906
7 reactions and 8 genes.

reaction | equation | compartment | EC | gene rule | PMID
glutamate racemase | D-Glutamate ⇌ L-glutamate | cytosol | 5.1.1.3 | 1157375.3.1060.peg | -
L-Alanine Transaminase | 2-Oxoglutarate + L-alanine ⇌ L-glutamate + Pyruvate | cytosol | 2.6.1.2 | 1157375.3.1245.peg | -
Glutamine Synthetase | ATP + L-glutamate + Ammonium → ADP + L-glutamine + proton + hydrogenphosphate | cytosol | 6.3.1.2 | 1157375.3.1824_18.peg | -
L-Glutamate:NADP+ oxidoreductase (transaminating) | 2 L-glutamate + Nicotinamide adenine dinucleotide phosphate ⇌ 2-Oxoglutarate + L-glutamine + proton + Nicotinamide adenine dinucleotide phosphate - reduced | cytosol | 1.4.1.13 | unknown gene and (SCQ_RS13585 or SCQ_RS13685) | -
glutamate dehydrogenase (NADP) | L-glutamate + Water + Nicotinamide adenine dinucleotide phosphate ⇌ 2-Oxoglutarate + proton + Nicotinamide adenine dinucleotide phosphate - reduced + Ammonium | cytosol | 1.4.1.4 | 1157375.3.1346_8.peg | -
glutamate synthase (NADH2) | 2-Oxoglutarate + L-glutamine + proton + Nicotinamide adenine dinucleotide - reduced → 2 L-glutamate + Nicotinamide adenine dinucleotide | cytosol | 1.4.1.13 | 1157375.3.2065_2.peg or 1157375.3.2086_2.peg | -
1-pyrroline-5-carboxylate dehydrogenase | 1-Pyrroline-5-carboxylate + 2 Water + Nicotinamide adenine dinucleotide → L-glutamate + proton + Nicotinamide adenine dinucleotide - reduced | cytosol | 1.5.1.12 | - | -